AGORA2 Carnobacterium maltaromaticum DSM 20342: Cell wall biosynthesis
Organism: Carnobacterium maltaromaticum DSM 20342
68 reactions and 32 genes.

1. CDP-glycerol polyglycerophosphate glycerophosphotransferase
   N-Acetyl-beta-D-mannosaminyl-1,4-N-acetyl-D- glucosaminyldiphosphoundecaprenol + 45 CDPglycerol ⇌ 45 CMP + 45 proton + Prenol-45n teichoic acid  (cytosol)
   Genes: unknown gene and BR77_RS07495

2. D-alanine-polyphosphoribitol ligase
   45 D-alanine + 45 ATP + Prenol-45n teichoic acid → 45 AMP + 45 Water + 45 Diphosphate + Prenol-45n teichoic acid-alanine substituted  (cytosol)
   Genes: BR77_RS00775 and BR77_RS00770 and BR77_RS00780 and BR77_RS00785

3. Teichoic acid D-alanine substituted export
   Peptidoglycan polymer (n-1 subunits) + Prenol-45n teichoic acid-alanine substituted ⇌ glycerol teichoic acid (n=45), linked, D-ala substituted + Undecaprenyl phosphate  (cytosol)

4. UDP-N-acetylglucosamine:undecaprenylphosphate N-acetylglucosamine -1-phosphate transferase, EC 2.7.8.33
   UDP-N-acetyl-alpha-D-glucosamine(2-) + Undecaprenyl phosphate → UMP + Undecaprenyl diphospho N-acetyl-glucosamine  (cytosol)
   Genes: BR77_RS15050

5. Minor teichoic acid synthesis (n=30)
   Water + 30 UDP-N-acetyl-D-galactosamine(2-) + 30 UDPglucose ⇌ minor teichoic acid (acetylgalactosamine glucose phosphate, n=30) + 30 UDP + 30 UMP  (cytosol)

6. teichuronic acid n=45 unlinked GalNAc-GlcA repeated
   45 UDP-N-acetyl-D-galactosamine(2-) + 45 UDP-D-glucuronate ⇌ 45 proton + teichuronic acid (GlcA + GalNac, 45 repeating unit) + 45 UDP + 45 UMP  (cytosol)
   Genes: unknown genes and BR77_RS13460 and BR77_RS13470 and unknown gene

7. phospho-N-acetylmuramoyl-pentapeptide-transferase (gamma-glutamate), EC 2.7.8.13
   UDP-N-acetylmuramoyl-L-alanyl-gamma-D-glutamyl-L-lysyl-D-alanyl-D-alanine + Undecaprenyl phosphate → Undecaprenyl-diphospho-N-acetylmuramoyl-L-alanyl-gamma-D-glutamyl-L-lysyl-D-alanyl-D-alanine + UMP  (cytosol)
   Genes: BR77_RS05150

8. UDP-N-acetylglucosamine-N-acetylmuramyl-(pentapeptide)pyrophosphoryl-undecaprenol N-acetylglucosamine transferase, EC 2.4.1.227
   Undecaprenyl-diphospho-N-acetylmuramoyl-L-alanyl-gamma-D-glutamyl-L-lysyl-D-alanyl-D-alanine + UDP-N-acetyl-alpha-D-glucosamine(2-) → proton + Undecaprenyl-diphospho-N-acetylmuramoyl-(N-acetylglucosamine)-L-alanyl-gamma-D-glutamyl-L-lysyl-D-alanyl-D-alanine + UDP  (cytosol)
   Genes: BR77_RS05140

9. glutamine synthetase (uaaGgla), EC 6.3.1.2
   ATP + Ammonium + Undecaprenyl-diphospho-N-acetylmuramoyl-(N-acetylglucosamine)-L-alanyl-gamma-D-glutamyl-L-lysyl-D-alanyl-D-alanine → ADP + proton + hydrogenphosphate + Undecaprenyl-diphospho-N-acetylmuramoyl-(N-acetylglucosamine)-L-alanyl-D-isoglutaminyl-L-lysyl-D-alanyl-D-alanine  (cytosol)
   Genes: BR77_RS01455

10. phospho-N-acetylmuramoyl-pentapeptide-transferase (meso-2,6-diaminopimelate), EC 2.7.8.13
   Undecaprenyl phosphate + UDP-N-acetylmuramoyl-L-alanyl-D-glutamyl-meso-2,6-diaminopimeloyl-D-alanyl-D-alanine → Undecaprenyl-diphospho-N-acetylmuramoyl-L-alanyl-D-glutamyl-meso-2,6-diaminopimeloyl-D-alanyl-D-alanine + UMP  (cytosol)
   Genes: BR77_RS05150

11. UDP-N-acetylglucosamine-N-acetylmuramyl-(pentapeptide)pyrophosphoryl-undecaprenol N-acetylglucosamine transferase, EC 2.4.1.227
   UDP-N-acetyl-alpha-D-glucosamine(2-) + Undecaprenyl-diphospho-N-acetylmuramoyl-L-alanyl-D-glutamyl-meso-2,6-diaminopimeloyl-D-alanyl-D-alanine → proton + Undecaprenyl-diphospho-N-acetylmuramoyl-(N-acetylglucosamine)-L-ala-D-glu-meso-2,6-diaminopimeloyl-D-ala-D-ala + UDP  (cytosol)
   Genes: BR77_RS05140

12. glutamine synthetase (uaagmda), EC 6.3.1.2
   ATP + Ammonium + Undecaprenyl-diphospho-N-acetylmuramoyl-(N-acetylglucosamine)-L-ala-D-glu-meso-2,6-diaminopimeloyl-D-ala-D-ala → ADP + proton + hydrogenphosphate + Undecaprenyl-diphospho-N-acetylmuramoyl-(N-acetylglucosamine)-L-alanyl-D-glutaminyl-meso-2,6-diaminopimeloyl-D-alanyl-D-alanine  (cytosol)
   Genes: BR77_RS01455

13. Peptidoglycan subunit synthesis
   Peptidoglycan polymer (n-1 subunits) + proton + Undecaprenyl-diphospho-N-acetylmuramoyl-(N-acetylglucosamine)-L-ala-D-glu-meso-2,6-diaminopimeloyl-D-ala-D-ala → Peptidoglycan polymer (n subunits) + Carbon dioxide + Undecaprenyl diphosphate  (cytosol)
   Genes: BR77_RS03365 or BR77_RS00880 or BR77_RS05505

14. undecaprenyl-diphosphatase, EC 3.6.1.27
   Water + Undecaprenyl diphosphate → proton + hydrogenphosphate + Undecaprenyl phosphate  (cytosol)
   Genes: BR77_RS07825

15. Teichoic acid glucose substituted export
   Peptidoglycan polymer (n-1 subunits) + Prenol-45n teichoic acid-glucose substituted ⇌ glycerol teichoic acid (n=45), linked, glucose substituted + Undecaprenyl phosphate  (cytosol)

16. Teichoic acid unsubstituted export
   Peptidoglycan polymer (n-1 subunits) + Prenol-45n teichoic acid ⇌ glycerol teichoic acid (n=45), linked, unsubstituted + Undecaprenyl phosphate  (cytosol)

17. Polyglycerol-phosphate alpha-glucosyltransferase
   Prenol-45n teichoic acid + 45 UDPglucose ⇌ 45 proton + Prenol-45n teichoic acid-glucose substituted + 45 UDP  (cytosol)
   Genes: BR77_RS10755

18. Ethanolamine ammonia-lyase, EC 4.3.1.7
   Ethanolamine → Acetaldehyde + Ammonium  (cytosol)
   Genes: BR77_RS08995 or BR77_RS08990

19. glucosamine-1-phosphate N-acetyltransferase, EC 2.3.1.157
   Acetyl-CoA + D-Glucosamine 1-phosphate → N-Acetyl-D-glucosamine 1-phosphate + Coenzyme A + proton  (cytosol)
   Genes: BR77_RS08920 and BR77_RS08920

20. glutamine synthetase (uaaAgld), EC 6.3.1.2
   ATP + Ammonium + Undecaprenyl-diphospho-N-acetylmuramoyl-(N-acetylglucosamine)-L-alanyl-D-glutamyl-L-lysyl-D-alanyl-D-alanine → ADP + proton + hydrogenphosphate + Undecaprenyl-diphospho-N-acetylmuramoyl-(N-acetylglucosamine)-L-alanyl-D-glutaminyl-L-lysyl-D-alanyl-D-alanine  (cytosol)
   Genes: BR77_RS01455

21. Hexadecanoyl(palmitoyl)-glycerol-3-phosphate O-acyltransferase
   Glycerol 3-phosphate + fa6coa,Iso-C16:0 CoA Isohexadecanoyl-CoA ⇌ 1-hexadecanoyl-sn-glycerol 3-phosphate + Coenzyme A  (cytosol)
   Genes: BR77_RS03830 and (BR77_RS03165 or BR77_RS07945)

22. phosphoglucosamine mutase, EC 5.4.2.10
   D-Glucosamine 1-phosphate ⇌ D-Glucosamine 6-phosphate  (cytosol)
   Genes: BR77_RS15230 or BR77_RS08150

23. Stearoyl-glycerol-3-phosphate O-acyltransferase
   Glycerol 3-phosphate + Stearoyl-CoA (n-C18:0CoA) → 1-octadecanoyl-sn-glycerol 3-phosphate + Coenzyme A  (cytosol)
   Genes: (BR77_RS03165 or BR77_RS07945) and BR77_RS03830

24. Tetradecanoyl-CoA(myristoyl)-glycerol-3-phosphate O-acyltransferase
   Glycerol 3-phosphate + Tetradecanoyl-CoA (n-C14:0CoA) ⇌ 1-tetradecanoyl-sn-glycerol 3-phosphate + Coenzyme A  (cytosol)
   Genes: (BR77_RS07945 or BR77_RS03165) and BR77_RS03830

25. DTDP-4-Dehydrorhamnose 3, 5-Epimerase, EC 5.1.3.13
   dTDP-4-dehydro-6-deoxy-alpha-D-glucose(2-) → dTDP-4-dehydro-6-deoxy-L-mannose(2-)  (cytosol)
   Genes: BR77_RS14915

26. myristoyl-lipoteichoic acid synthesis (n=24), linked, unsubstituted, EC 2.7.8.12
   24 CDPglycerol + Diglucosyl-1,2 dimyristoylglycerol ⇌ 24 CMP + 24 proton + Myristoyllipoteichoic acid (n=24), linked, unsubstituted  (cytosol)
   Genes: BR77_RS07495

27. Myristoyl-lipoteichoic acid synthesis n=24 linked glucose substituted
   Myristoyllipoteichoic acid (n=24), linked, unsubstituted + 24 UDPglucose ⇌ 24 proton + Myristoyllipoteichoic acid (n=24), linked, glucose substituted + 24 UDP  (cytosol)
   Genes: BR77_RS10755

28. Myristoyl-lipoteichoic acid synthesis n=24 unlinked D-alanine substituted
   24 D-alanine + 24 ATP + Myristoyllipoteichoic acid (n=24), linked, unsubstituted → 24 AMP + 24 Water + Myristoyllipoteichoic acid (n=24), linked, D-alanine substituted + 24 Diphosphate  (cytosol)
   Genes: BR77_RS00785

29. myristoyl-lipoteichoic acid synthesis (n=24), linked, N-acetylglucosamine substituted, EC 2.7.8.-
   Myristoyllipoteichoic acid (n=24), linked, unsubstituted + 24 UDP-N-acetyl-alpha-D-glucosamine(2-) ⇌ 24 proton + Myristoyllipoteichoic acid (n=24), linked, N-acetyl-D-glucosamine + 24 UDP  (cytosol)
   Genes: BR77_RS15050

30. palmitoyl-lipoteichoic acid synthesis (n=24), linked, unsubstituted, EC 2.7.8.12
   24 CDPglycerol + Diglucosyl-1,2 dipalmitoylglycerol ⇌ 24 CMP + 24 proton + Palmitoyllipoteichoic acid (n=24), linked, unsubstituted  (cytosol)
   Genes: BR77_RS07495

31. Palmitoyl-lipoteichoic acid synthesis n=24 linked glucose substituted
   Palmitoyllipoteichoic acid (n=24), linked, unsubstituted + 24 UDPglucose ⇌ 24 proton + Palmitoyllipoteichoic acid (n=24), linked, glucose substituted + 24 UDP  (cytosol)
   Genes: BR77_RS10755

32. Palmitoyl-lipoteichoic acid synthesis n=24 unlinked D-alanine substituted
   24 D-alanine + 24 ATP + Palmitoyllipoteichoic acid (n=24), linked, unsubstituted → 24 AMP + 24 Water + Palmitoyllipoteichoic acid (n=24), linked, D-alanine substituted + 24 Diphosphate  (cytosol)
   Genes: BR77_RS00785

33. palmitoyl-lipoteichoic acid synthesis (n=24), linked, N-acetylglucosamine substituted, EC 2.7.8.-
   Palmitoyllipoteichoic acid (n=24), linked, unsubstituted + 24 UDP-N-acetyl-alpha-D-glucosamine(2-) ⇌ 24 proton + Palmitoyllipoteichoic acid (n=24), linked, N-acetyl-D-glucosamine + 24 UDP  (cytosol)
   Genes: BR77_RS15050

34. stearoyl-lipoteichoic acid synthesis (n=24), linked, unsubstituted, EC 2.7.8.12
   24 CDPglycerol + Diglucosyl-1,2 distearoylglycerol ⇌ 24 CMP + 24 proton + Stearoyllipoteichoic acid (n=24), linked, unsubstituted  (cytosol)
   Genes: BR77_RS07495

35. Stearoyl-lipoteichoic acsd synthesis n=24 linked glucose substituted
   Stearoyllipoteichoic acid (n=24), linked, unsubstituted + 24 UDPglucose ⇌ 24 proton + Stearoyllipoteichoic acid (n=24), linked, glucose substituted + 24 UDP  (cytosol)
   Genes: BR77_RS10755

36. Stearoyl-lipoteichoic acid synthesis n=24 unlinked D-alanine substituted
   24 D-alanine + 24 ATP + Stearoyllipoteichoic acid (n=24), linked, unsubstituted → 24 AMP + 24 Water + 24 Diphosphate + Stearoyllipoteichoic acid (n=24), linked, D-alanine substituted  (cytosol)
   Genes: BR77_RS00785

37. stearoyl-lipoteichoic acid synthesis (n=24), linked, N-acetylglucosamine substituted, EC 2.7.8.-
   Stearoyllipoteichoic acid (n=24), linked, unsubstituted + 24 UDP-N-acetyl-alpha-D-glucosamine(2-) ⇌ 24 proton + Stearoyllipoteichoic acid (n=24), linked, N-acetyl-D-glucosamine + 24 UDP  (cytosol)
   Genes: BR77_RS15050

38. anteisopentadecanoyl-lipoteichoic acid synthesis (n=24), linked, unsubstituted, EC 2.7.8.12
   24 CDPglycerol + Diglucosyl-1,2 dianteisopentadecanoylglycerol ⇌ Anteisopentadecanoyllipoteichoic acid (n=24), linked, unsubstituted + 24 CMP + 24 proton  (cytosol)
   Genes: BR77_RS07495

39. Anteisopentadecanoyl-lipoteichoic acid synthesis n=24 linked glucose substituted
   Anteisopentadecanoyllipoteichoic acid (n=24), linked, unsubstituted + 24 UDPglucose ⇌ Anteisopentadecanoyllipoteichoic acid (n=24), linked, glucose substituted + 24 proton + 24 UDP  (cytosol)
   Genes: BR77_RS10755

40. Anteisopentadecanoyl-lipoteichoic acid synthesis n=24 unlinked D-alanine substituted
   Anteisopentadecanoyllipoteichoic acid (n=24), linked, unsubstituted + 24 D-alanine + 24 ATP → Anteisopentadecanoyllipoteichoic acid (n=24), linked, D-alanine substituted + 24 AMP + 24 Water + 24 Diphosphate  (cytosol)
   Genes: BR77_RS00785

41. anteisopentadecanoyl-lipoteichoic acid synthesis (n=24), linked, N-acetylglucosamine substituted, EC 2.7.8.-
   Anteisopentadecanoyllipoteichoic acid (n=24), linked, unsubstituted + 24 UDP-N-acetyl-alpha-D-glucosamine(2-) ⇌ Anteisopentadecanoyllipoteichoic acid (n=24), linked, N-acetyl-D-glucosamine + 24 proton + 24 UDP  (cytosol)
   Genes: BR77_RS15050

42. anteisoheptadecanoyl-lipoteichoic acid synthesis (n=24), linked, unsubstituted, EC 2.7.8.12
   24 CDPglycerol + Diglucosyl-1,2 dianteisoheptadecanoylglycerol ⇌ Anteisoheptadecanoyllipoteichoic acid (n=24), linked, unsubstituted + 24 CMP + 24 proton  (cytosol)
   Genes: BR77_RS07495

43. Anteisoheptadecanoyl-lipoteichoic acid synthesis n=24 linked glucose substituted
   Anteisoheptadecanoyllipoteichoic acid (n=24), linked, unsubstituted + 24 UDPglucose ⇌ Anteisoheptadecanoyllipoteichoic acid (n=24), linked, glucose substituted + 24 proton + 24 UDP  (cytosol)
   Genes: BR77_RS10755

44. Anteisoheptadecanoyl-lipoteichoic acid synthesis n=24 unlinked D-alanine substituted
   Anteisoheptadecanoyllipoteichoic acid (n=24), linked, unsubstituted + 24 D-alanine + 24 ATP → Anteisoheptadecanoyllipoteichoic acid (n=24), linked, D-alanine substituted + 24 AMP + 24 Water + 24 Diphosphate  (cytosol)
   Genes: BR77_RS00785

45. anteisoheptadecanoyl-lipoteichoic acid synthesis (n=24), linked, N-acetylglucosamine substituted, EC 2.7.8.-
   Anteisoheptadecanoyllipoteichoic acid (n=24), linked, unsubstituted + 24 UDP-N-acetyl-alpha-D-glucosamine(2-) ⇌ Anteisoheptadecanoyllipoteichoic acid (n=24), linked, N-acetyl-D-glucosamine + 24 proton + 24 UDP  (cytosol)
   Genes: BR77_RS15050

46. isotetradecanoyl-lipoteichoic acid synthesis (n=24), linked, unsubstituted, EC 2.7.8.12
   24 CDPglycerol + Diglucosyl-1,2 diisotetradecanoylglycerol ⇌ 24 CMP + 24 proton + Isotetradecanoyllipoteichoic acid (n=24), linked, unsubstituted  (cytosol)
   Genes: BR77_RS07495

47. Isotetradecanoyl-lipoteichoic acid synthesis n=24 linked glucose substituted
   Isotetradecanoyllipoteichoic acid (n=24), linked, unsubstituted + 24 UDPglucose ⇌ 24 proton + Isotetradecanoyllipoteichoic acid (n=24), linked, glucose substituted + 24 UDP  (cytosol)
   Genes: BR77_RS10755

48. Isotetradecanoyl-lipoteichoic acid synthesis n=24 unlinked D-alanine substituted
   24 D-alanine + 24 ATP + Isotetradecanoyllipoteichoic acid (n=24), linked, unsubstituted → 24 AMP + 24 Water + Isotetradecanoyllipoteichoic acid (n=24), linked, D-alanine substituted + 24 Diphosphate  (cytosol)
   Genes: BR77_RS00785

49. isotetradecanoyl-lipoteichoic acid synthesis (n=24), linked, N-acetylglucosamine substituted, EC 2.7.8.-
   Isotetradecanoyllipoteichoic acid (n=24), linked, unsubstituted + 24 UDP-N-acetyl-alpha-D-glucosamine(2-) ⇌ 24 proton + Isotetradecanoyllipoteichoic acid (n=24), linked, N-acetyl-D-glucosamine + 24 UDP  (cytosol)
   Genes: BR77_RS15050

50. isopentadecanoyl-lipoteichoic acid synthesis (n=24), linked, unsubstituted, EC 2.7.8.12
   24 CDPglycerol + Diglucosyl-1,2 diisopentadecanoylglycerol ⇌ 24 CMP + 24 proton + Isopentadecanoyllipoteichoic acid (n=24), linked, unsubstituted  (cytosol)
   Genes: BR77_RS07495

51. Isopentadecanoyl-lipoteichoic acid synthesis n=24 linked glucose substituted
   Isopentadecanoyllipoteichoic acid (n=24), linked, unsubstituted + 24 UDPglucose ⇌ 24 proton + Isopentadecanoyllipoteichoic acid (n=24), linked, glucose substituted + 24 UDP  (cytosol)
   Genes: BR77_RS10755

52. Isopentadecanoyl-lipoteichoic acid synthesis n=24 unlinked D-alanine substituted
   24 D-alanine + 24 ATP + Isopentadecanoyllipoteichoic acid (n=24), linked, unsubstituted → 24 AMP + 24 Water + Isopentadecanoyllipoteichoic acid (n=24), linked, D-alanine substituted + 24 Diphosphate  (cytosol)
   Genes: BR77_RS00785

53. isopentadecanoyl-lipoteichoic acid synthesis (n=24), linked, N-acetylglucosamine substituted, EC 2.7.8.-
   Isopentadecanoyllipoteichoic acid (n=24), linked, unsubstituted + 24 UDP-N-acetyl-alpha-D-glucosamine(2-) ⇌ 24 proton + Isopentadecanoyllipoteichoic acid (n=24), linked, N-acetyl-D-glucosamine + 24 UDP  (cytosol)
   Genes: BR77_RS15050

54. isohexadecanoyl-lipoteichoic acid synthesis (n=24), linked, unsubstituted, EC 2.7.8.12
   24 CDPglycerol + Diglucosyl-1,2 diisohexadecanoylglycerol ⇌ 24 CMP + 24 proton + Isohexadecanoyllipoteichoic acid (n=24), linked, unsubstituted  (cytosol)
   Genes: BR77_RS07495

55. Isohexadecanoyl-lipoteichoic acid synthesis n=24 linked glucose substituted
   Isohexadecanoyllipoteichoic acid (n=24), linked, unsubstituted + 24 UDPglucose ⇌ 24 proton + Isohexadecanoyllipoteichoic acid (n=24), linked, glucose substituted + 24 UDP  (cytosol)
   Genes: BR77_RS10755

56. Isohexadecanoyl-lipoteichoic acid synthesis n=24 unlinked D-alanine substituted
   24 D-alanine + 24 ATP + Isohexadecanoyllipoteichoic acid (n=24), linked, unsubstituted → 24 AMP + 24 Water + Isohexadecanoyllipoteichoic acid (n=24), linked, D-alanine substituted + 24 Diphosphate  (cytosol)
   Genes: BR77_RS00785

57. isohexadecanoyl-lipoteichoic acid synthesis (n=24), linked, N-acetylglucosamine substituted, EC 2.7.8.-
   Isohexadecanoyllipoteichoic acid (n=24), linked, unsubstituted + 24 UDP-N-acetyl-alpha-D-glucosamine(2-) ⇌ 24 proton + Isohexadecanoyllipoteichoic acid (n=24), linked, N-acetyl-D-glucosamine + 24 UDP  (cytosol)
   Genes: BR77_RS15050

58. isoheptadecanoyl-lipoteichoic acid synthesis (n=24), linked, unsubstituted, EC 2.7.8.12
   24 CDPglycerol + Diglucosyl-1,2 diisoheptadecanoylglycerol ⇌ 24 CMP + 24 proton + Isoheptadecanoyllipoteichoic acid (n=24), linked, unsubstituted  (cytosol)
   Genes: BR77_RS07495

59. Isoheptadecanoyl-lipoteichoic acid synthesis n=24 linked glucose substituted
   Isoheptadecanoyllipoteichoic acid (n=24), linked, unsubstituted + 24 UDPglucose ⇌ 24 proton + Isoheptadecanoyllipoteichoic acid (n=24), linked, glucose substituted + 24 UDP  (cytosol)
   Genes: BR77_RS10755

60. Isoheptadecanoyl-lipoteichoic acid synthesis n=24 unlinked D-alanine substituted
   24 D-alanine + 24 ATP + Isoheptadecanoyllipoteichoic acid (n=24), linked, unsubstituted → 24 AMP + 24 Water + Isoheptadecanoyllipoteichoic acid (n=24), linked, D-alanine substituted + 24 Diphosphate  (cytosol)
   Genes: BR77_RS00785

61. isoheptadecanoyl-lipoteichoic acid synthesis (n=24), linked, N-acetylglucosamine substituted, EC 2.7.8.-
   Isoheptadecanoyllipoteichoic acid (n=24), linked, unsubstituted + 24 UDP-N-acetyl-alpha-D-glucosamine(2-) ⇌ 24 proton + Isoheptadecanoyllipoteichoic acid (n=24), linked, N-acetyl-D-glucosamine + 24 UDP  (cytosol)
   Genes: BR77_RS15050

62. UDP-N-acetylenolpyruvoylglucosamine reductase, EC 1.1.1.158
   proton + Nicotinamide adenine dinucleotide phosphate - reduced + UDP-N-acetyl-3-O-(1-carboxyvinyl)-D-glucosamine → Nicotinamide adenine dinucleotide phosphate + UDP-N-acetylmuramate  (cytosol)
   Genes: BR77_RS12800

63. UDP-N-acetylmuramoyl-L-alanine synthetase, EC 6.3.2.8
   L-alanine + ATP + UDP-N-acetylmuramate → ADP + proton + hydrogenphosphate + UDP-N-acetylmuramoyl-L-alanine  (cytosol)
   Genes: BR77_RS05400

64. UDP-N-acetylmuramoyl-L-alanyl-D-glutamate synthetase, EC 6.3.2.9
   ATP + D-Glutamate + UDP-N-acetylmuramoyl-L-alanine → ADP + proton + hydrogenphosphate + UDP-N-acetylmuramoyl-L-alanyl-D-glutamate  (cytosol)
   Genes: BR77_RS05145

65. UDP-N-acetylmuramoyl-L-alanyl-D-glutamyl-meso-2,6-diaminopimelate synthetase, EC 6.3.2.13
   meso-2,6-Diaminoheptanedioate + ATP + UDP-N-acetylmuramoyl-L-alanyl-D-glutamate → ADP + proton + hydrogenphosphate + UDP-N-acetylmuramoyl-L-alanyl-D-gamma-glutamyl-meso-2,6-diaminopimelate  (cytosol)
   Genes: BR77_RS09995 or BR77_RS05155

66. UDP-N-acetylmuramoyl-L-alanyl-D-glutamyl-meso-2,6-diaminopimeloyl-D-alanyl-D-alanine synthetase, EC 6.3.2.15
   D-Alanyl-D-alanine + ATP + UDP-N-acetylmuramoyl-L-alanyl-D-gamma-glutamyl-meso-2,6-diaminopimelate → ADP + proton + hydrogenphosphate + UDP-N-acetylmuramoyl-L-alanyl-D-glutamyl-meso-2,6-diaminopimeloyl-D-alanyl-D-alanine  (cytosol)

67. Undecaprenyl diphosphate synthase, EC 2.5.1.31
   Farnesyl diphosphate + 8 Isopentenyl diphosphate → 8 Diphosphate + Undecaprenyl diphosphate  (cytosol)
   Genes: BR77_RS01995

68. URFGTT, EC 2.1.1.-
   2-Octaprenyl-6-methoxy-1,4-benzoquinone + S-Adenosyl-L-methionine → 2-Octaprenyl-3-methyl-6-methoxy-1,4-benzoquinone + S-Adenosyl-L-homocysteine + proton  (cytosol)
   Genes: BR77_RS01775

Genes: BR77_RS15050, BR77_RS00775, BR77_RS00770, BR77_RS00780, BR77_RS00785, BR77_RS07495, BR77_RS08995, BR77_RS08990, BR77_RS08920, BR77_RS01455, BR77_RS03830, BR77_RS03165, BR77_RS07945, BR77_RS05150, BR77_RS03365, BR77_RS00880, BR77_RS05505, BR77_RS15230, BR77_RS08150, BR77_RS10755, BR77_RS14915, BR77_RS13460, BR77_RS13470, BR77_RS09995, BR77_RS05155, BR77_RS05140, BR77_RS05145, BR77_RS05400, BR77_RS12800, BR77_RS07825, BR77_RS01995, BR77_RS01775